One subsystem of Tepidimicrobiaceae_MAG_01_testmultiplegenomes (TheMEMOLab/SalmonMicrobialGenomeAtlas_SMGA), a genome-scale metabolic model of an organism or community that the file does not name: 5 reactions and 2 genes.
The model file names no subsystems; reactions are grouped by the subsystem or pathway that their identifiers have in BiGG, VMH, KEGG or MetaCyc, so a group may be only a fragment of its pathway.

1. ATP D glucose 6 phosphotransferase, EC 2.7.1.1, 2.7.1.2
   ATP + D-Glucose <=> H+ + ADP + D-Glucose 6-phosphate  (cytosol)
   Genes: Tepidimicrobiaceae_MAG_01__testmultiplegenomes.RAST.CDS.607

2. dTTP alpha D glucose 1 phosphate thymidylyltransferase, EC 2.7.7.24
   D-Glucose 1-phosphate + DTTP => Diphosphate + DTDPglucose  (cytosol)
   Genes: Tepidimicrobiaceae_MAG_01__testmultiplegenomes.RAST.CDS.55

3. dTDPglucose 4 6 hydro lyase, EC 4.2.1.46
   DTDPglucose => H2O + DTDP-4-dehydro-6-deoxy-D-glucose  (cytosol)
   Genes: unknown gene

4. dTDP 4 dehydro 6 deoxy D glucose 3 5 epimerase, EC 5.1.3.13
   DTDP-4-dehydro-6-deoxy-D-glucose => DTDP-4-dehydro-6-deoxy-L-mannose  (cytosol)
   Genes: unknown gene

5. dTDP 6 deoxy L mannose NADP plus 4 oxidoreductase, EC 1.1.1.133
   H+ + Nicotinamide adenine dinucleotide phosphate - reduced + DTDP-4-dehydro-6-deoxy-L-mannose => Nicotinamide adenine dinucleotide phosphate + DTDP-L-rhamnose  (cytosol)
   Genes: unknown gene

Genes: Tepidimicrobiaceae_MAG_01__testmultiplegenomes.RAST.CDS.607, Tepidimicrobiaceae_MAG_01__testmultiplegenomes.RAST.CDS.55

Subsystem: Streptomycin biosynthesis